Murein Recycling in an organism or community that the file does not name
Subsystem of Eramosum.tcds.top3.gramPosN.cim8.manual (NoraBeier/cAAMsGEMs_of_SIHUMIx), a genome-scale metabolic model of an organism or community that the file does not name. It holds 3 reactions and 3 genes.
The model file names no subsystems; reactions are grouped by the subsystem or pathway that their identifiers have in BiGG, VMH, KEGG or MetaCyc, so a group may be only a fragment of its pathway.

- N-Acetyl-D-glucosamine + ATP => N-Acetyl-D-glucosamine 6-phosphate + ADP + H+ in the cytosol. N-acetylglucosamine kinase (EC 2.7.1.59), encoded by lcl_CP036346_1_prot_QMW74119_1_1024.
- D-Alanyl-D-alanine + H2O => 2 D-Alanine in the cytosol. D-alanine-D-alanine dipeptidase (EC 3.4.13.22), encoded by lcl_CP036346_1_prot_QMW73692_1_570.
- L-alanine-L-glutamate + H2O => L-Alanine + L-Glutamate in the cytosol. L-alanyl-gamma-L-glutamate peptidase (EC 3.4.13.18), encoded by lcl_CP036346_1_prot_QMW73777_1_661.

Genes: lcl_CP036346_1_prot_QMW74119_1_1024, lcl_CP036346_1_prot_QMW73692_1_570, lcl_CP036346_1_prot_QMW73777_1_661